1431450.3 (emmamglass/Bacterial_Pathogens_GENRE_Database): Pyrimidine metabolism
Organism: Helicobacter pylori PMSS1
48 reactions and 52 genes.
The model file names no subsystems; reactions are grouped by the subsystem or pathway that their identifiers have in BiGG, VMH, KEGG or MetaCyc, so a group may be only a fragment of its pathway.
Gene identifiers with a prefix, such as hpl:HPB8_61, appear to be sequence matches in KEGG and can belong to other species.

1. Deoxycytidine Triphosphate:Dna Deoxynucleotidyltransferase (Dna-Directed) (rxn05818_c), EC 2.7.7.7
   PPi -> dCTP  (cytosol)
   Genes: hpl:HPB8_61 or rgn:RGna_12450 or hpg:HPG27_460 or ncn:BZZ01_21415 or sta:STHERM_c22350 or got:AXE85_05415 or heg:HPGAM_07685 or heu:HPPN135_03515 or hcn:HPB14_07460 or hpj:jhp_0402 or hpyc:HPOKI112_06635 or heb:U063_0116 or rub:GBA63_16850

2. Dcdp Phosphotransferase (rxn32308_c), EC 2.7.4.6
   dCDP + ATP <-> ADP + dCTP  (cytosol)
   Genes: hpa:HPAG1_0192

3. Dctp Deaminase (rxn32567_c), EC 3.5.4.13
   H2O + H+ + dCTP <-> NH3 + dUTP  (cytosol)
   Genes: heo:C694_01890

4. Dudp Phosphotransferase (rxn33340_c), EC 2.7.4.6
   dUDP + ATP <-> dUTP + ADP  (cytosol)
   Genes: hpa:HPAG1_0192

5. Dutp Pyrophosphatase (rxn32257_c), EC 3.6.1.19, 3.6.1.23
   H2O + dUTP -> PPi + 2 H+ + dUMP  (cytosol)
   Genes: hpl:HPB8_1074

6. ATP:dUMP phosphotransferase (rxn30447_c), EC 2.7.4.4, 2.7.4.9
   dUMP + ATP + H+ <-> ADP + dUDP  (cytosol)
   Genes: hpj:jhp_1367

7. 2'-Deoxyuridine 5'-diphosphate:oxidized-thioredoxin (rxn30431_c), EC 1.17.4.1
   trdrd + UDP <-> trdox + H2O + dUDP  (cytosol)
   Genes: hey:MWE_1269 or hpa:HPAG1_0662

8. 2'-Deoxycytidine diphosphate:oxidized-thioredoxin 2'-oxidoreductase (rxn30430_c), EC 1.17.4.1
   CDP + trdrd <-> H2O + dCDP + trdox  (cytosol)
   Genes: hey:MWE_1269 or hpa:HPAG1_0662

9. Thioredoxin Reductase (Nadph) (rxn32758_c), EC 1.6.4.5, 1.8.1.9
   NADPH + H+ + trdox <-> NADP + trdrd  (cytosol)
   Genes: tsh:Tsac_0928 or mhad:B586_16720 or hpy:HP1164 or hpyb:HPOKI102_02915

10. 5'-Nucleotidase (Dump) (rxn29956_c), EC 3.1.3.5
   H2O + dUMP -> Phosphate + Deoxyuridine  (cytosol)
   Genes: tki:TKV_c02870 or hpy:HP0930 or hsd:SD1D_2073 or tnr:Thena_1171

11. deoxyuridine:orthophosphate 2-deoxy-D-ribosyltransferase (rxn01799_c), EC 2.4.2.1, 2.4.2.23, 2.4.2.3
   Deoxyuridine + Phosphate <-> Uracil + deoxyribose-1-phosphate  (cytosol)
   Genes: grl:LPB144_01320 or hpyb:HPOKI102_06220

12. Deoxycytidine aminohydrolase (rxn01800_c), EC 3.5.4.14, 3.5.4.5
   H2O + H+ + Deoxycytidine <-> NH3 + Deoxyuridine  (cytosol)
   Genes: dau:Daud_2046

13. 5,10-Methylenetetrahydrofolate,Nadph:Dump C-Methyltransferase (rxn04464_c), EC 2.1.1.148
   5-10-Methylenetetrahydrofolate + dUMP + FADH2 <-> FAD + Tetrahydrofolate + dTMP  (cytosol)
   Genes: hcn:HPB14_07370

14. Thymidylate Kinase (rxn33672_c), EC 2.7.4.12, 2.7.4.13, 2.7.4.9
   dTMP + ATP + H+ <-> ADP + dTDP  (cytosol)
   Genes: hpj:jhp_1367

15. Dtdp Phosphotransferase (rxn32898_c), EC 2.7.4.6
   dTDP + ATP <-> ADP + TTP  (cytosol)
   Genes: hpa:HPAG1_0192

16. 5'-nucleotidase (dTMP) (rxn29955_c), EC 3.1.3.35, 3.1.3.5
   H2O + dTMP -> Thymidine + Phosphate  (cytosol)
   Genes: tki:TKV_c02870 or hpy:HP0930 or hsd:SD1D_2073 or tnr:Thena_1171

17. Deoxythymidine Triphosphate:Dna Deoxynucleotidyltransferase (Dna-Directed) (rxn05819_c), EC 2.7.7.7
   PPi -> TTP  (cytosol)
   Genes: hpl:HPB8_61 or rgn:RGna_12450 or hpg:HPG27_460 or ncn:BZZ01_21415 or sta:STHERM_c22350 or got:AXE85_05415 or heg:HPGAM_07685 or heu:HPPN135_03515 or hcn:HPB14_07460 or hpj:jhp_0402 or hpyc:HPOKI112_06635 or heb:U063_0116 or rub:GBA63_16850

18. CARBPSYN-RXN (rxn38060_c), EC 6.3.5.5
   L-Glutamine + H2CO3 + H2O + 2 ATP -> Phosphate + L-Glutamate + Carbamoylphosphate + 2 ADP + 2 H+  (cytosol)
   Genes: hen:HPSNT_06205 or hpb:HELPY_0903 or haxi:HAALTHF_04080n

19. ASPCARBTRANS-RXN (rxn35448_c), EC 2.1.3.2
   L-Aspartate + Carbamoylphosphate -> N-Carbamoyl-L-aspartate + Phosphate + H+  (cytosol)
   Genes: hpm:HPSJM_01925

20. Dihydroorotase (rxn35449_c), EC 3.5.2.3
   H+ + N-Carbamoyl-L-aspartate <-> S-Dihydroorotate + H2O  (cytosol)
   Genes: heb:U063_0886 or hpyc:HPOKI112_01620

21. (S)-dihydroorotate:quinone oxidoreductase (rxn31423_c), EC 1.3.5.2
   Chinone + S-Dihydroorotate <-> Orotate + Quinol  (cytosol)
   Genes: hcn:HPB14_02125

22. OPRT (rxn38243_c), EC 2.4.2.10
   PPi + H+ + Orotidylic acid <-> PRPP + Orotate  (cytosol)
   Genes: hpg:HPG27_1202

23. 5-Methylcytosine aminohydrolase (rxn01025_c), EC 3.5.4.1
   5-Methylcytosine + H2O + H+ <-> Thymine + NH3  (cytosol)
   Genes: loki:Lokiarch_40350

24. Cytosine aminohydrolase (rxn00717_c), EC 3.5.4.1
   Cytosine + H2O + H+ -> Uracil + NH3  (cytosol)
   Genes: loki:Lokiarch_40350

25. ATP:UDP phosphotransferase (rxn33550_c), EC 2.7.4.6
   UDP + ATP <-> UTP + ADP  (cytosol)
   Genes: hpa:HPAG1_0192

26. CTP aminohydrolase (rxn00407_c), EC 3.5.4.13
   H2O + CTP + H+ <-> NH3 + UTP  (cytosol)
   Genes: heo:C694_01890

27. CTP synthase (rxn33242_c), EC 6.3.4.2
   H2O + ATP + L-Glutamine + UTP -> ADP + Phosphate + L-Glutamate + CTP + 2 H+  (cytosol)
   Genes: hpy:HP0349 or hhm:BN341_18130

28. ATP:CDP phosphotransferase (rxn32981_c), EC 2.7.4.6
   CDP + ATP <-> ADP + CTP  (cytosol)
   Genes: hpa:HPAG1_0192

29. Utp:Ammonia Ligase (Adp-Forming) (rxn32058_c), EC 6.3.4.2
   ATP + NH3 + UTP -> ADP + Phosphate + CTP + 2 H+  (cytosol)
   Genes: hpy:HP0349 or hhm:BN341_18130

30. Atp:2'-Deoxy-5-Hydroxymethylcytidine-5'-Diphosphate Phosphotransferase (rxn00107_c), EC 2.7.4.6
   2'-Deoxy-5-hydroxymethylcytidine-5'-diphosphate + ATP <-> 2'-Deoxy-5-hydroxymethylcytidine-5'-triphosphate + ADP  (cytosol)
   Genes: hpa:HPAG1_0192

31. R09982 (rxn16828_c)
   (2Z)-3-aminoprop-2-enoate -> (2Z)-3-aminoprop-2-eneperoxoic acid  (cytosol)
   Genes: alw:FOB21_15250

32. 3-Hydroxypropionate:Nadp+ Oxidoreductase (rxn16149_c), EC 1.1.1.-, 1.1.1.298
   Hydracrylic acid + NADP <-> 3-Oxopropanoate + NADPH + H+  (cytosol)
   Genes: hpc:HPPC_05325

33. ODCase (rxn38244_c), EC 4.1.1.23
   Orotidylic acid + H+ -> CO2 + UMP  (cytosol)
   Genes: hpb:HELPY_0005

34. Ump Kinase (rxn32095_c), EC 2.7.4.14, 2.7.4.22, 2.7.4.4
   ATP + H+ + UMP <-> ADP + UDP  (cytosol)
   Genes: hpy:HP0777

35. Rxnqt-4150 (rxn31059_c), EC 3.1.3.5
   H2O + UMP -> Uridine + Phosphate  (cytosol)
   Genes: tki:TKV_c02870 or hpy:HP0930 or tnr:Thena_1171

36. Cytidine Deaminase (rxn33463_c), EC 3.5.4.5
   H2O + H+ + Cytidine <-> NH3 + Uridine  (cytosol)
   Genes: dau:Daud_2046

37. 5'-Nucleotidase (Dcmp) (rxn29952_c), EC 3.1.3.-, 3.1.3.5
   dCMP + H2O -> Deoxycytidine + Phosphate  (cytosol)
   Genes: tki:TKV_c02870 or hpy:HP0930 or hsd:SD1D_2073 or tnr:Thena_1171

38. 2',3'-Cyclic UMP 3'-nucleotidohydrolase (rxn19341_c), EC 3.1.4.16
   2',3'-Cyclic UMP + H2O <-> 3'-UMP + H+  (cytosol)
   Genes: tki:TKV_c02870 or hpb:HELPY_0102

39. 3'-nucleotidase (3'-UMP) (rxn17767_c), EC 3.1.3.6
   H2O + 3'-UMP -> Phosphate + Uridine  (cytosol)
   Genes: tki:TKV_c02870 or hpb:HELPY_0102

40. Cytidine-5'-Monophosphate Phosphohydrolase (rxn32982_c), EC 3.1.3.5, 3.1.3.91
   H2O + CMP -> Cytidine + Phosphate  (cytosol)
   Genes: tki:TKV_c02870 or hpy:HP0930 or tnr:Thena_1171

41. 2',3'-Cyclic CMP 3'-nucleotidohydrolase (rxn19340_c), EC 3.1.4.16
   2',3'-Cyclic CMP + H2O <-> 3'-CMP + H+  (cytosol)
   Genes: tki:TKV_c02870 or hpb:HELPY_0102

42. 3'-nucleotidase (3'-cMP) (rxn17766_c), EC 3.1.3.6
   H2O + 3'-CMP -> Phosphate + Cytidine  (cytosol)
   Genes: tki:TKV_c02870 or hpb:HELPY_0102

43. UTP:RNA uridylyltransferase (rxn05848_c), EC 2.7.7.48, 2.7.7.52, 2.7.7.6
   PPi -> UTP  (cytosol)
   Genes: hen:HPSNT_06495 or hpyi:K750_02455 or heo:C694_03985

44. Ctp:Rna Cytidylyltransferase (Dna-Directed) (rxn05847_c), EC 2.7.7.48, 2.7.7.6
   PPi -> CTP  (cytosol)
   Genes: hen:HPSNT_06495 or hpyi:K750_02455 or heo:C694_03985

45. Polyribonucleotide:Phosphate Uridylyltransferase (rxn05843_c), EC 2.7.7.8
   Phosphate -> UDP  (cytosol)
   Genes: hpp:HPP12_1179

46. Polyribonucleotide:Phosphate Cytidylyltransferase (rxn05845_c), EC 2.7.7.8
   Phosphate -> CDP  (cytosol)
   Genes: hpp:HPP12_1179

47. Beta-ureidopropionase (rxn33392_c), EC 3.5.1.6
   3-Ureidopropanoate + H2O + 2 H+ -> CO2 + NH3 + beta-Alanine  (cytosol)
   Genes: hhe:HH_1352

48. 3-Ureidoisobutyrate amidohydrolase (rxn15490_c), EC 3.5.1.6
   3-Ureidoisobutyrate + H2O + 2 H+ -> L-3-Amino-isobutyrate + CO2 + NH3  (cytosol)
   Genes: hhe:HH_1352

Genes: hpl:HPB8_61, rgn:RGna_12450, hpg:HPG27_460, ncn:BZZ01_21415, sta:STHERM_c22350, got:AXE85_05415, heg:HPGAM_07685, heu:HPPN135_03515, hcn:HPB14_07460, hpj:jhp_0402, hpyc:HPOKI112_06635, heb:U063_0116, rub:GBA63_16850, hen:HPSNT_06205, hpb:HELPY_0903, haxi:HAALTHF_04080n, loki:Lokiarch_40350, hpa:HPAG1_0192, hpj:jhp_1367, hey:MWE_1269, hpa:HPAG1_0662, heo:C694_01890, grl:LPB144_01320, hpyb:HPOKI102_06220, alw:FOB21_15250, hpm:HPSJM_01925, hpl:HPB8_1074, hpy:HP0349, hhm:BN341_18130, hpc:HPPC_05325, hpy:HP0777, tsh:Tsac_0928, mhad:B586_16720, hpy:HP1164, hpyb:HPOKI102_02915, hpb:HELPY_0005, tki:TKV_c02870, hpy:HP0930, hsd:SD1D_2073, tnr:Thena_1171, hpb:HELPY_0102, dau:Daud_2046, heb:U063_0886, hpyc:HPOKI112_01620, hcn:HPB14_02125, hen:HPSNT_06495, hpyi:K750_02455, heo:C694_03985, hpp:HPP12_1179, hhe:HH_1352, hcn:HPB14_07370, hpg:HPG27_1202